Pathway: Glycine, serine and threonine metabolism - Nitratidesulfovibrio vulgaris RCH1
KEGG pathway dvg00260
Organism: Nitratidesulfovibrio vulgaris RCH1 (Prokaryotes > Bacteria > Thermodesulfobacteriota > Nitratidesulfovibrio)
Projected from a reference pathway through KEGG orthologs, so not all of it need apply to this organism.
Class: Metabolism > Amino acid metabolism

Serine is derived from 3-phospho-D-glycerate, an intermediate of glycolysis, and glycine is derived from serine. Threonine is an essential amino acid, which animals cannot synthesize. In bacteria and plants, threonine is derived from aspartate.

[Glycine cleavage system (module M00621, complete in this genome)]
1) Glycine + Lipoylprotein <=> [Protein]-S8-aminomethyldihydrolipoyllysine + CO2 (R03425, EC 1.4.4.2). Catalysed by glycine cleavage system P protein (glycine dehydrogenase) subunit 1: Deval_1862; glycine cleavage system P protein (glycine dehydrogenase) subunit 2: Deval_1863.
2) [Protein]-S8-aminomethyldihydrolipoyllysine + Tetrahydrofolate <=> Dihydrolipoylprotein + 5,10-Methylenetetrahydrofolate + Ammonia (R04125, EC 2.1.2.10). Catalysed by glycine cleavage system T protein (aminomethyltransferase): Deval_1608.
3) Dihydrolipoylprotein => Lipoylprotein. Dihydrolipoylprotein + NAD+ <=> Lipoylprotein + NADH + H+ (R03815, EC 1.8.1.4). Catalysed by dihydrolipoyl dehydrogenase: Deval_1864.
4) From the substrate of step 2: Glycine + Tetrahydrofolate => Ammonia + 5,10-Methylenetetrahydrofolate. Glycine + Tetrahydrofolate + NAD+ <=> 5,10-Methylenetetrahydrofolate + Ammonia + CO2 + NADH + H+ (R01221, EC 1.4.1.27). Catalysed by glycine cleavage system P protein (glycine dehydrogenase) subunit 1: Deval_1862; glycine cleavage system P protein (glycine dehydrogenase) subunit 2: Deval_1863; dihydrolipoyl dehydrogenase: Deval_1864; glycine cleavage system T protein (aminomethyltransferase): Deval_1608; glycine cleavage system H protein: Deval_1861.

[Threonine biosynthesis, aspartate => homoserine => threonine (module M00018, partly present)]
1) L-Aspartate => 4-Phospho-L-aspartate. ATP + L-Aspartate <=> ADP + 4-Phospho-L-aspartate (R00480, EC 2.7.2.4). Catalysed by aspartate kinase: Deval_1394.
2) 4-Phospho-L-aspartate => L-Aspartate 4-semialdehyde. L-Aspartate 4-semialdehyde + Orthophosphate + NADP+ <=> 4-Phospho-L-aspartate + NADPH + H+ (R02291, EC 1.2.1.11). Catalysed by aspartate-semialdehyde dehydrogenase: Deval_2816.
3) L-Aspartate 4-semialdehyde <=> L-Homoserine. L-Homoserine + NAD+ <=> L-Aspartate 4-semialdehyde + NADH + H+ (R01773, EC 1.1.1.3). Catalysed by homoserine dehydrogenase: Deval_0820. Alternatively: L-Homoserine + NADP+ <=> L-Aspartate 4-semialdehyde + NADPH + H+ (R01775, EC 1.1.1.3). Catalysed by homoserine dehydrogenase: Deval_0820.
4) L-Homoserine => O-Phospho-L-homoserine. Reaction R01771. No gene is listed for this step.
5) O-Phospho-L-homoserine => L-Threonine. O-Phospho-L-homoserine + H2O <=> L-Threonine + Orthophosphate (R01466, EC 4.2.3.1). Catalysed by threonine synthase: Deval_2967.

[Further reactions]
* Glycine <=> L-Serine. 5,10-Methylenetetrahydrofolate + Glycine + H2O <=> Tetrahydrofolate + L-Serine (R00945, EC 2.1.2.1). Catalysed by glycine hydroxymethyltransferase: Deval_1111.
* L-Serine => Pyruvate. L-Serine <=> Pyruvate + Ammonia (R00220, EC 4.3.1.17). Catalysed by L-serine dehydratase: Deval_1996.
* 3-Phospho-D-glycerate <=> 3-Phosphonooxypyruvate. 3-Phospho-D-glycerate + NAD+ <=> 3-Phosphonooxypyruvate + NADH + H+ (R01513, EC 1.1.1.95). Catalysed by D-3-phosphoglycerate dehydrogenase / 2-oxoglutarate reductase: Deval_0306.
* L-Threonine <=> Glycine. L-Threonine <=> Glycine + Acetaldehyde (R00751, EC 4.1.2.48). Catalysed by threonine aldolase: Deval_1429.
* Glycine <=> Glyoxylate. Glycine + 2-Oxoglutarate <=> Glyoxylate + L-Glutamate (R00372, EC 2.6.1.44). Catalysed by alanine-glyoxylate transaminase / serine-glyoxylate transaminase / serine-pyruvate transaminase: Deval_2883.
* Glycine <=> L-Allothreonine. L-Allothreonine <=> Glycine + Acetaldehyde (R06171, EC 4.1.2.48). Catalysed by threonine aldolase: Deval_1429.
* L-Allothreonine => L-2-Amino-3-oxobutanoic acid. L-Allothreonine + NADP+ <=> L-2-Amino-3-oxobutanoic acid + NADPH + H+ (R10851, EC 1.1.1.381). Catalysed by 3-hydroxy acid dehydrogenase / malonic semialdehyde reductase: Deval_1517.
* L-Serine <=> Hydroxypyruvate. L-Serine + Pyruvate <=> Hydroxypyruvate + L-Alanine (R00585, EC 2.6.1.51). Catalysed by alanine-glyoxylate transaminase / serine-glyoxylate transaminase / serine-pyruvate transaminase: Deval_2883.
* L-Serine <=> Glycine. L-Serine + Glyoxylate <=> Hydroxypyruvate + Glycine (R00588, EC 2.6.1.45). Catalysed by alanine-glyoxylate transaminase / serine-glyoxylate transaminase / serine-pyruvate transaminase: Deval_2883.
* L-Serine => Phosphatidylserine. CDP-diacylglycerol + L-Serine <=> CMP + Phosphatidylserine (R01800, EC 2.7.8.8). Catalysed by CDP-diacylglycerol---serine O-phosphatidyltransferase: Deval_2752.
* L-Serine => L-Tryptophan. L-Serine + Indoleglycerol phosphate <=> L-Tryptophan + D-Glyceraldehyde 3-phosphate + H2O (R02722, EC 4.2.1.20). Catalysed by tryptophan synthase alpha chain: Deval_0432; tryptophan synthase beta chain: Deval_0113, Deval_0431.
* D-Glycerate <=> Hydroxypyruvate. D-Glycerate + NAD+ <=> Hydroxypyruvate + NADH + H+ (R01388, EC 1.1.1.29). Catalysed by glycerate dehydrogenase: Deval_1873.
* D-Glycerate => 2-Phospho-D-glycerate. D-Glycerate + ATP <=> 2-Phospho-D-glycerate + ADP (R08572, EC 2.7.1.165). Catalysed by glycerate 2-kinase: Deval_0706.
* 2-Phospho-D-glycerate <=> 3-Phospho-D-glycerate (R01518, EC 5.4.2.11, 5.4.2.12). Catalysed by 2,3-bisphosphoglycerate-dependent phosphoglycerate mutase: Deval_2711; 2,3-bisphosphoglycerate-independent phosphoglycerate mutase: Deval_1675; 2,3-bisphosphoglycerate-independent phosphoglycerate mutase: Deval_0819.

[Compounds on the reference map, across all species]
CO2; Ammonia; Pyruvate; Glycine; Glyoxylate; L-Aspartate; L-Serine; L-Tryptophan; L-Cysteine; Tetrahydrofolate; 2-Oxobutanoate; Choline; 5,10-Methylenetetrahydrofolate; Hydroxypyruvate; L-Threonine; 3-Phospho-D-glycerate; Sarcosine; D-Glycerate; L-Homoserine; Creatine; 5-Aminolevulinate; L-Aspartate 4-semialdehyde; Methylglyoxal; Betaine aldehyde; Guanidinoacetate; 2-Phospho-D-glycerate; Betaine; D-Serine; 1,3-Diaminopropane; O-Phospho-L-serine; N,N-Dimethylglycine; O-Phospho-L-homoserine; [Protein]-S8-aminomethyldihydrolipoyllysine; Aminoacetone; Lipoylprotein; L-Cystathionine; Phosphatidylserine; Dihydrolipoylprotein; 4-Phospho-L-aspartate; (R)-1-Aminopropan-2-ol; 3-Phosphonooxypyruvate; L-2,4-Diaminobutanoate; L-2-Amino-3-oxobutanoic acid; L-Allothreonine; Ectoine; N(gamma)-Acetyldiaminobutyrate; 5-Hydroxyectoine; N(alpha)-Acetyl-L-2,4-diaminobutyrate; (2S,3S)-2-Acetamido-3-hydroxy-4-aminobutyrate; 4-Amino-L-allothreonine

[Modules complete in this genome]
* Glycine cleavage system (M00621)

[Related pathways]
* Glycolysis / Gluconeogenesis; Citrate cycle (TCA cycle); Purine metabolism; Alanine, aspartate and glutamate metabolism; Cysteine and methionine metabolism; Valine, leucine and isoleucine biosynthesis; Lysine biosynthesis; Arginine and proline metabolism; Cyanoamino acid metabolism; D-Amino acid metabolism; Glycerophospholipid metabolism; Pyruvate metabolism; Glyoxylate and dicarboxylate metabolism; Propanoate metabolism; Methane metabolism; Porphyrin metabolism; Sulfur metabolism
